Cardiolipin Biosynthesis CL(10:0/16:1(11Z)/16:1(9Z)/24:1(11Z)) (PW005356)

Organism: Saccharomyces cerevisiae S288C
Source: YMDB

Proteins:
Probable 1-acyl-sn-glycerol-3-phosphate acyltransferase (SLC1, YDL052C, P33333); Glycerol-3-phosphate O-acyltransferase 1 (GPT1, YBL011W, P32784); Glycerol-3-phosphate O-acyltransferase 2 (GPT2, YKR067W, P36148); Lysophospholipid acyltransferase (ALE1, YOR175C, Q08548); CDP-diacylglycerol--glycerol-3-phosphate 3-phosphatidyltransferase (PGS1, YCL004W, P25578); Phosphatidate cytidylyltransferase (CDS1, YBR029C, P38221); Cardiolipin synthase (CRD1, YDL142C, Q07560); Lipase 5 (TGL5, YOR081C, Q12043); Lipase 4 (TGL4, YKR089C, P36165); Phosphatidylglycerophosphatase GEP4, mitochondrial (GEP4, YHR100C, P38812); Taz1p (N1NWI7); Cld1p (N1P9W4); Mitochondrial distribution and morphology protein 35 (MDM35, YKL053C-A, O60200); Mitochondrial distribution and morphology protein 10 (MDM10, YAL010C, P18409); Maintenance of mitochondrial morphology protein 1 (MMM1, YLL006W, P41800); Mitochondrial distribution and morphology protein 34 (MDM34, YGL219C, P53083); Phosphatidate cytidylyltransferase, mitochondrial (TAM41, YGR046W, P53230); Protein UPS1, mitochondrial (UPS1, YLR193C, Q05776); Lysophosphatidic acid:oleoyl-CoA acyltransferase 1 (LOA1, YPR139C, Q06508); Mitochondrial distribution and morphology protein 12 (MDM12, YOL009C, Q92328)

Metabolites:
Coenzyme A; Glycerol 3-phosphate; Pyrophosphate; LPA(16:0/0:0); Cytidine triphosphate; Palmityl-CoA; Dihydroxyacetone phosphate; Cytidine monophosphate; NADPH; NADP; hexadec-2-enoyl-CoA; palmitoyl-CoA; hydron; water; phosphate; PA(16:0/16:1(9Z)); CL(10:0/16:1(11Z)/16:1(9Z)/24:1(11Z)); 1-MLCL(0:0/16:0/16:0/16:0); 2-MLCL(16:0/16:0/16:0/0:0); CDP-DG(10:0/16:1(11Z)); CDP-DG(16:1(9Z)/24:1(11Z)); PA(10:0/16:1(11Z)); PGP(16:0/16:0); PG(16:0/16:0); Glycerone phosphate

Reactions of these enzymes among the pathway's metabolites:
1. PA(10:0/16:1(11Z)) + Hydrogen Ion + Cytidine triphosphate => Pyrophosphate + CDP-DG(10:0/16:1(11Z)); enzyme: Phosphatidate cytidylyltransferase (CDS1), Phosphatidate cytidylyltransferase, mitochondrial (TAM41)
2. CDP-DG(10:0/16:1(11Z)) + Glycerol 3-phosphate => PGP(16:0/16:0) + Hydrogen Ion + Cytidine monophosphate; enzyme: CDP-diacylglycerol--glycerol-3-phosphate 3-phosphatidyltransferase (PGS1)
3. PGP(16:0/16:0) + water => phosphate + PG(16:0/16:0); enzyme: Phosphatidylglycerophosphatase GEP4, mitochondrial (GEP4)
4. PG(16:0/16:0) + CDP-DG(16:1(9Z)/24:1(11Z)) => Cytidine monophosphate + Hydrogen Ion + CL(10:0/16:1(11Z)/16:1(9Z)/24:1(11Z)); enzyme: Cardiolipin synthase (CRD1)
5. CL(10:0/16:1(11Z)/16:1(9Z)/24:1(11Z)) => 1-MLCL(0:0/16:0/16:0/16:0); enzyme: Cld1p (N1P9W4)
6. 2-MLCL(16:0/16:0/16:0/0:0) => CL(10:0/16:1(11Z)/16:1(9Z)/24:1(11Z)); enzyme: Taz1p (N1NWI7)